Selenocompound metabolism - Mesorhizobium sp. ANAO-SY3R2
KEGG pathway mess00450
Organism: Mesorhizobium sp. ANAO-SY3R2 (Prokaryotes > Bacteria > Alphaproteobacteria > Mesorhizobium)
Derived from the reference map by orthology, which does not show that the pathway is active here.
Class: Metabolism > Metabolism of other amino acids

[Reactions]
- L-Selenocysteine => L-Alanine + Hydrogen selenide. L-Selenocysteine + Reduced acceptor <=> Hydrogen selenide + L-Alanine + Acceptor (R03599, EC 4.4.1.16). Catalysed by cysteine desulfurase / selenocysteine lyase: ABSY17_15980.
- Hydrogen selenide => Selenophosphoric acid. ATP + Hydrogen selenide + H2O <=> AMP + Selenophosphoric acid + Orthophosphate (R03595, EC 2.7.9.3). Catalysed by selenide, water dikinase: selD (ABSY17_02715).
- L-Seryl-tRNA(Sec) + Selenophosphoric acid => L-Selenocysteinyl-tRNA(Sec). L-Seryl-tRNA(Sec) + Selenophosphoric acid <=> L-Selenocysteinyl-tRNA(Sec) + Orthophosphate (R08219, EC 2.9.1.1). Catalysed by L-seryl-tRNA(Ser) seleniumtransferase: selA (ABSY17_02690).
- Selenate => Adenylyl selenate. ATP + Selenate <=> Diphosphate + Adenylyl selenate (R04929, EC 2.7.7.4). Catalysed by bifunctional enzyme CysN/CysC: cysN (ABSY17_18490); sulfate adenylyltransferase subunit 2: cysD (ABSY17_18495); sulfate adenylyltransferase: ABSY17_03150.
- Se-Methyl-L-selenocysteine => Methaneselenol. Se-Methyl-L-selenocysteine + H2O <=> Pyruvate + Ammonia + Methaneselenol (R09366, EC 4.4.1.1). Catalysed by cystathionine gamma-lyase: ABSY17_10165, ABSY17_23025.
- L-Selenocystathionine => Selenohomocysteine. L-Selenocystathionine + H2O <=> Selenohomocysteine + Ammonia + Pyruvate (R04941, EC 4.4.1.13). Catalysed by cysteine-S-conjugate beta-lyase: ABSY17_17330; cysteine-S-conjugate beta-lyase: ABSY17_02740.
- Selenohomocysteine => L-Selenomethionine. Selenohomocysteine + 5-Methyltetrahydropteroyltri-L-glutamate <=> L-Selenomethionine + Tetrahydropteroyltri-L-glutamate (R09365, EC 2.1.1.13). Catalysed by 5-methyltetrahydrofolate--homocysteine methyltransferase: ABSY17_11430, bmt (ABSY17_11505), metH (ABSY17_23270).
- L-Selenomethionine => Methaneselenol. L-Selenomethionine + H2O <=> Methaneselenol + Ammonia + 2-Oxobutanoate (R04770, EC 4.4.1.1). Catalysed by cystathionine gamma-lyase: ABSY17_10165, ABSY17_23025.
- L-Selenomethionine => Selenomethionyl-tRNA(Met). ATP + L-Selenomethionine + tRNA(Met) <=> AMP + Diphosphate + Selenomethionyl-tRNA(Met) (R04773, EC 6.1.1.10). Catalysed by methionyl-tRNA synthetase: metG (ABSY17_13795).
- Selenite => Hydrogen selenide. Hydrogen selenide + 3 NADP+ + 3 H2O <=> Selenite + 3 NADPH + 5 H+ (R03596, EC 1.8.1.9). Catalysed by thioredoxin reductase (NADPH): trxB (ABSY17_09320), ABSY17_10605, ABSY17_12265, ABSY17_13075.
- Methylselenic acid => Methaneselenol. 2 NADPH + 2 H+ + Methylselenic acid <=> 2 NADP+ + 2 H2O + Methaneselenol (R09372, EC 1.8.1.9). Catalysed by thioredoxin reductase (NADPH): trxB, ABSY17_10605, ABSY17_12265, ABSY17_13075.
